Ubiquinone and other terpenoid-quinone biosynthesis - Salmonella enterica subsp. enterica serovar Agona SL483
KEGG pathway sea00130
Organism: Salmonella enterica subsp. enterica serovar Agona SL483 (Prokaryotes > Bacteria > Enterobacteria > Salmonella)
Projected from a reference pathway through KEGG orthologs, so not all of it need apply to this organism.
Class: Metabolism > Metabolism of cofactors and vitamins

[Menaquinone biosynthesis, chorismate (+ polyprenyl-PP) => menaquinol (module M00116, complete in this genome)]
1. Chorismate <=> Isochorismate (R01717, EC 5.4.4.2). Catalysed by isochorismate synthase: SeAg_B0634; menaquinone-specific isochorismate synthase: SeAg_B2446.
2. Isochorismate => 2-Succinyl-5-enolpyruvyl-6-hydroxy-3-cyclohexene-1-carboxylate. Isochorismate + 2-Oxoglutarate <=> 2-Succinyl-5-enolpyruvyl-6-hydroxy-3-cyclohexene-1-carboxylate + CO2 (R08165, EC 2.2.1.9). Catalysed by 2-succinyl-5-enolpyruvyl-6-hydroxy-3-cyclohexene-1-carboxylate synthase: menD (SeAg_B2445).
3. 2-Succinyl-5-enolpyruvyl-6-hydroxy-3-cyclohexene-1-carboxylate => (1R,6R)-6-Hydroxy-2-succinylcyclohexa-2,4-diene-1-carboxylate. 2-Succinyl-5-enolpyruvyl-6-hydroxy-3-cyclohexene-1-carboxylate <=> (1R,6R)-6-Hydroxy-2-succinylcyclohexa-2,4-diene-1-carboxylate + Pyruvate (R08166, EC 4.2.99.20). Catalysed by 2-succinyl-6-hydroxy-2,4-cyclohexadiene-1-carboxylate synthase: SeAg_B2444.
4. (1R,6R)-6-Hydroxy-2-succinylcyclohexa-2,4-diene-1-carboxylate => 2-Succinylbenzoate. 2-Succinylbenzoate + H2O <=> (1R,6R)-6-Hydroxy-2-succinylcyclohexa-2,4-diene-1-carboxylate (R04031, EC 4.2.1.113). Catalysed by o-succinylbenzoate synthase: menC (SeAg_B2442).
5. 2-Succinylbenzoate => 2-Succinylbenzoyl-CoA. ATP + 2-Succinylbenzoate + CoA <=> AMP + Diphosphate + 2-Succinylbenzoyl-CoA (R04030, EC 6.2.1.26). Catalysed by o-succinylbenzoate---CoA ligase: menE (SeAg_B2441).
6. 2-Succinylbenzoyl-CoA <=> 1,4-Dihydroxy-2-naphthoyl-CoA. 2-Succinylbenzoyl-CoA <=> 1,4-Dihydroxy-2-naphthoyl-CoA + H2O (R07263, EC 4.1.3.36). Catalysed by naphthoate synthase: menB (SeAg_B2443).
7. 1,4-Dihydroxy-2-naphthoyl-CoA => 1,4-Dihydroxy-2-naphthoate. 1,4-Dihydroxy-2-naphthoyl-CoA + H2O <=> 1,4-Dihydroxy-2-naphthoate + CoA (R07262, EC 3.1.2.28). Catalysed by 1,4-dihydroxy-2-naphthoyl-CoA hydrolase: SeAg_B1806.
8. 1,4-Dihydroxy-2-naphthoate + all-trans-Polyprenyl diphosphate => Demethylmenaquinol. all-trans-Polyprenyl diphosphate + 1,4-Dihydroxy-2-naphthoate <=> Demethylmenaquinol + Diphosphate + CO2 (R10757, EC 2.5.1.74). Catalysed by 1,4-dihydroxy-2-naphthoate polyprenyltransferase: menA (SeAg_B4336).
9. Demethylmenaquinol => Menaquinol. Demethylmenaquinol + S-Adenosyl-L-methionine <=> Menaquinol + S-Adenosyl-L-homocysteine (R09736, EC 2.1.1.163). Catalysed by demethylmenaquinone methyltransferase / 2-methoxy-6-polyprenyl-1,4-benzoquinol methylase: SeAg_B4201.

[Ubiquinone biosynthesis, prokaryotes, chorismate (+ polyprenyl-PP) => ubiquinol (module M00117, complete in this genome)]
1. Chorismate <=> 4-Hydroxybenzoate. 4-Hydroxybenzoate + Pyruvate <=> Chorismate (R01302, EC 4.1.3.40). Catalysed by chorismate lyase: SeAg_B4490.
2. 4-Hydroxybenzoate + all-trans-Polyprenyl diphosphate => 4-Hydroxy-3-polyprenylbenzoate. all-trans-Polyprenyl diphosphate + 4-Hydroxybenzoate <=> 4-Hydroxy-3-polyprenylbenzoate + Diphosphate (R05000, EC 2.5.1.39). Catalysed by 4-hydroxybenzoate polyprenyltransferase: ubiA (SeAg_B4491).
3. 4-Hydroxy-3-polyprenylbenzoate => 2-Polyprenylphenol. 2-Polyprenylphenol + CO2 <=> 4-Hydroxy-3-polyprenylbenzoate (R04985, EC 4.1.1.98). Catalysed by 4-hydroxy-3-polyprenylbenzoate decarboxylase: ubiD (SeAg_B4209); flavin prenyltransferase: SeAg_B2498.
4. 2-Polyprenylphenol => 2-Polyprenyl-6-hydroxyphenol. 2-Polyprenylphenol + NADPH + H+ + Oxygen <=> 2-Polyprenyl-6-hydroxyphenol + NADP+ + H2O (R08768, EC 1.14.13.240). Catalysed by 2-polyprenylphenol 6-hydroxylase: SeAg_B3214.
5. 2-Polyprenyl-6-hydroxyphenol => 2-Polyprenyl-6-methoxyphenol. 2-Polyprenyl-6-hydroxyphenol + S-Adenosyl-L-methionine <=> 2-Polyprenyl-6-methoxyphenol + S-Adenosyl-L-homocysteine (R08769, EC 2.1.1.222). Catalysed by 2-polyprenyl-6-hydroxyphenyl methylase / 3-demethylubiquinone-9 3-methyltransferase: ubiG (SeAg_B2412).
6. 2-Polyprenyl-6-methoxyphenol => 2-Methoxy-6-all-trans-polyprenyl-1,4-benzoquinol. 2-Polyprenyl-6-methoxyphenol + Oxygen <=> 2-Methoxy-6-all-trans-polyprenyl-1,4-benzoquinol + H2O (R12658, EC 1.14.13.-). Catalysed by 2-octaprenyl-6-methoxyphenol hydroxylase: ubiH (SeAg_B3216).
7. 2-Methoxy-6-all-trans-polyprenyl-1,4-benzoquinol => 5-Methoxy-2-methyl-3-(all-trans-polyprenyl)benzene-1,4-diol. S-Adenosyl-L-methionine + 2-Methoxy-6-all-trans-polyprenyl-1,4-benzoquinol <=> S-Adenosyl-L-homocysteine + 5-Methoxy-2-methyl-3-(all-trans-polyprenyl)benzene-1,4-diol (R09737, EC 2.1.1.201). Catalysed by demethylmenaquinone methyltransferase / 2-methoxy-6-polyprenyl-1,4-benzoquinol methylase: SeAg_B4201.
8. 5-Methoxy-2-methyl-3-(all-trans-polyprenyl)benzene-1,4-diol => 3-Demethylubiquinol. 5-Methoxy-2-methyl-3-(all-trans-polyprenyl)benzene-1,4-diol + Reduced acceptor + Oxygen <=> 3-Demethylubiquinol + Acceptor + H2O (R12067, EC 1.14.99.60). Catalysed by 3-demethoxyubiquinol 3-hydroxylase: SeAg_B0716.
9. 3-Demethylubiquinol => Ubiquinol. S-Adenosyl-L-methionine + 3-Demethylubiquinol <=> S-Adenosyl-L-homocysteine + Ubiquinol (R12657, EC 2.1.1.64). Catalysed by 2-polyprenyl-6-hydroxyphenyl methylase / 3-demethylubiquinone-9 3-methyltransferase: ubiG.

[Ubiquinone biosynthesis, O2-independent, prokaryotes, chorismate (+ polyprenyl-PP) => ubiquinol (module M00989, complete in this genome)]
1. Chorismate <=> 4-Hydroxybenzoate. Reaction R01302 (SeAg_B4490), as in step 1 of module M00117.
2. 4-Hydroxybenzoate + all-trans-Polyprenyl diphosphate => 4-Hydroxy-3-polyprenylbenzoate. Reaction R05000 (ubiA), as in step 2 of module M00117.
3. 4-Hydroxy-3-polyprenylbenzoate => 2-Polyprenylphenol. Reaction R04985 (ubiD, SeAg_B2498), as in step 3 of module M00117.
4. 2-Polyprenylphenol => 2-Polyprenyl-6-hydroxyphenol. 2-Polyprenylphenol + Prephenate + Acceptor <=> 2-Polyprenyl-6-hydroxyphenol + Phenylpyruvate + CO2 + Reduced acceptor (R13439, EC 1.97.1.15). Catalysed by 2-(all-trans-polyprenyl)phenol 6-hydroxylase (prephenate) UbiU: SeAg_B3461; 2-(all-trans-polyprenyl)phenol 6-hydroxylase (prephenate) UbiV: SeAg_B3462.
5. 2-Polyprenyl-6-hydroxyphenol => 2-Polyprenyl-6-methoxyphenol. Reaction R08769 (ubiG), as in step 5 of module M00117.
6. 2-Polyprenyl-6-methoxyphenol => 2-Methoxy-6-all-trans-polyprenyl-1,4-benzoquinol. 2-Polyprenyl-6-methoxyphenol + Prephenate + Acceptor <=> 2-Methoxy-6-all-trans-polyprenyl-1,4-benzoquinol + Phenylpyruvate + CO2 + Reduced acceptor (R13440, EC 1.97.1.15). Catalysed by 2-(all-trans-polyprenyl)phenol 6-hydroxylase (prephenate) UbiU: SeAg_B3461; 2-(all-trans-polyprenyl)phenol 6-hydroxylase (prephenate) UbiV: SeAg_B3462.
7. 2-Methoxy-6-all-trans-polyprenyl-1,4-benzoquinol => 5-Methoxy-2-methyl-3-(all-trans-polyprenyl)benzene-1,4-diol. Reaction R09737 (SeAg_B4201), as in step 7 of module M00117.
8. 5-Methoxy-2-methyl-3-(all-trans-polyprenyl)benzene-1,4-diol => 3-Demethylubiquinol. 5-Methoxy-2-methyl-3-(all-trans-polyprenyl)benzene-1,4-diol + Prephenate + Acceptor <=> 3-Demethylubiquinol + Phenylpyruvate + CO2 + Reduced acceptor (R13441, EC 1.97.1.15). Catalysed by 2-(all-trans-polyprenyl)phenol 6-hydroxylase (prephenate) UbiU: SeAg_B3461; 2-(all-trans-polyprenyl)phenol 6-hydroxylase (prephenate) UbiV: SeAg_B3462.
9. 3-Demethylubiquinol => Ubiquinol. Reaction R12657 (ubiG), as in step 9 of module M00117.

[Further reactions]
Phylloquinone => Phylloquinol. Phylloquinone + NADH + H+ <=> Phylloquinol + NAD+ (R03816, EC 1.6.5.2). Catalysed by NAD(P)H dehydrogenase (quinone): wrbA (SeAg_B1078); NAD(P)H dehydrogenase (quinone): SeAg_B4679.
Links 2-Polyprenyl-3-methyl-6-methoxy-1,4-benzoquinone and 2-Polyprenyl-3-methyl-5-hydroxy-6-methoxy-1,4-benzoquinone. 2-Polyprenyl-3-methyl-6-methoxy-1,4-benzoquinone + Reduced acceptor + Oxygen <=> 2-Polyprenyl-3-methyl-5-hydroxy-6-methoxy-1,4-benzoquinone + Acceptor + H2O (R08775, EC 1.14.13.-). Catalysed by 3-demethoxyubiquinol 3-hydroxylase: SeAg_B0716.
Menaquinone => Menaquinol. Menaquinone + H+ + NADH <=> Menaquinol + NAD+ (R02964, EC 1.6.5.2). Catalysed by NAD(P)H dehydrogenase (quinone): wrbA; NAD(P)H dehydrogenase (quinone): SeAg_B4679.
2-Polyprenyl-6-methoxyphenol + Oxygen <=> 2-Polyprenyl-6-methoxy-1,4-benzoquinone + H2O (R08773, EC 1.14.13.-). Catalysed by 2-octaprenyl-6-methoxyphenol hydroxylase: ubiH.
2-Polyprenyl-6-methoxy-1,4-benzoquinone + S-Adenosyl-L-methionine <=> 2-Polyprenyl-3-methyl-6-methoxy-1,4-benzoquinone + S-Adenosyl-L-homocysteine (R08774). Catalysed by demethylmenaquinone methyltransferase / 2-methoxy-6-polyprenyl-1,4-benzoquinol methylase: SeAg_B4201.

[Other genes on the map]
kpdB (SeAg_B3042): 4-hydroxybenzoate decarboxylase, subunit
SeAg_B3460: sterol-binding protein [K24843]

[Modules complete in this genome]
Menaquinone biosynthesis, chorismate (+ polyprenyl-PP) => menaquinol (M00116)
Ubiquinone biosynthesis, prokaryotes, chorismate (+ polyprenyl-PP) => ubiquinol (M00117)
Ubiquinone biosynthesis, O2-independent, prokaryotes, chorismate (+ polyprenyl-PP) => ubiquinol (M00989)
